Geraniol degradation in Klebsiella pneumoniae subsp pneumoniae KPNIH10
Subsystem of AGORA2 Klebsiella pneumoniae subsp pneumoniae KPNIH10, a genome-scale metabolic model of Klebsiella pneumoniae subsp pneumoniae KPNIH10, version 2.01. It holds 3 reactions and 11 genes.
Reactions are grouped by the subsystem they have in other AGORA2 strains.

1. geranyl-diphosphate diphosphate-lyase [(3R)-linalool-forming] (GDPDPL)
   Geranyl diphosphate + Water <=> (3R)-Linalool + Diphosphate  (cytoplasm)
   Genes: WP_002898432.1 or KPNIH10_RS09700

2. geranial:NAD+ oxidoreductase (GRNLOR)
   Water + Nicotinamide adenine dinucleotide + trans-Citral <=> Geranic acid + 2 proton + Nicotinamide adenine dinucleotide - reduced  (cytoplasm)
   Genes: KPNIH10_RS13970 or WP_002920570.1 or WP_002913227.1 or KPNIH10_RS25445 or WP_002905425.1

3. 3-hydroxy-5-methylhex-4-enoyl-CoA:NAD+ oxidoreductase (HMHOR)
   3-Hydroxy-5-methylhex-4-enoyl-CoA + Nicotinamide adenine dinucleotide <=> 5-Methyl-3-oxo-4-hexenoyl-CoA + proton + Nicotinamide adenine dinucleotide - reduced  (cytoplasm)
   Genes: KPNIH10_RS15460 or KPNIH10_RS01010 or WP_071526697.1 or KPNIH10_RS19120